Dioxin degradation in Leptospira biflexa serovar Patoc (strain Patoc 1 / ATCC 23582 / Paris)
Subsystem of Path2Models BMID000000140382, a genome-scale metabolic model of Leptospira biflexa serovar Patoc (strain Patoc 1 / ATCC 23582 / Paris). It holds 4 reactions and 1 gene.
The model assigns no subsystems; reactions are grouped by the KEGG pathway of their KEGG reaction, so a group may be only a fragment of its pathway. Arrows are two-way because the pipeline did not curate directions.

1. biphenyl,NADH2:oxygen oxidoreductase (2,3-hydroxylating), EC 1.14.12.18
   H(+) + NADH(2-) + biphenyl + dioxygen ⇌ (1S,2R)-3-phenylcyclohexa-3,5-diene-1,2-diol + NAD(+)  (intracellular)
   Genes: LEPBI_I1918
   KEGG R05263

2. biphenyl,NADH:oxygen oxidoreductase (2,3-hydroxylating), EC 1.14.12.18
   H(+) + biphenyl + dioxygen + NADPH ⇌ (1S,2R)-3-phenylcyclohexa-3,5-diene-1,2-diol + NADP(+)  (intracellular)
   Genes: LEPBI_I1918
   KEGG R05264

3. R05262, EC 1.14.12.18
   H(+) + dioxygen + NADPH + 4-chlorobiphenyl ⇌ NADP(+) + (1S,2R)-3-(4-chlorophenyl)cyclohexa-3,5-diene-1,2-diol  (intracellular)
   Genes: LEPBI_I1918
   KEGG R05262

4. biphenyl,NADH:oxygen oxidoreductase (2,3-hydroxylating), EC 1.14.12.18
   H(+) + NADH(2-) + dioxygen + 4-chlorobiphenyl ⇌ (1S,2R)-3-(4-chlorophenyl)cyclohexa-3,5-diene-1,2-diol + NAD(+)  (intracellular)
   Genes: LEPBI_I1918
   KEGG R05261